AGORA2 Salmonella enterica subsp enterica serovar Enteritidis str 629163: ROS detoxification
Organism: Salmonella enterica subsp enterica serovar Enteritidis str 629163
3 reactions and 10 genes.

reaction | equation | compartment | EC | gene rule | PMID
SPODM: Superoxide Dismutase | 2 H+ + 2 superoxide -> Hydrogen peroxide + O2 | cytosol | 1.15.1.1 | SEEE9163_RS33000 or (WP_000007299.1 or SEEE9163_RS45615) or (SEEE9163_RS40980 or SEEE9163_RS45655) | -
THIORDXi: hydrogen peroxide reductase (thioredoxin) | Hydrogen peroxide + Reduced thioredoxin -> 2 H2O + Oxidized thioredoxin | cytosol | 1.11.1.7 | SEEE9163_RS24755 | -
r0010: Hydrogen-Peroxide:Hydrogen-Peroxide Oxidoreductase Ec:1.11.1.6 | 2 Hydrogen peroxide -> 2 H2O + O2 | cytosol | 1.11.1.6 | (WP_000488349.1 or SEEE9163_RS45075 or SEEE9163_RS32730 or WP_000019109.1) or (SEEE9163_RS32730 or SEEE9163_RS45075 or WP_000019109.1 or WP_000488349.1) | -

Genes: SEEE9163_RS33000, WP_000007299.1, SEEE9163_RS45615, SEEE9163_RS40980, SEEE9163_RS45655, SEEE9163_RS24755, WP_000488349.1, SEEE9163_RS45075, SEEE9163_RS32730, WP_000019109.1